2702.149 (emmamglass/bacterialvaginosis_interactions): Valine, leucine and isoleucine biosynthesis
Organism: Gardnerella vaginalis
3 reactions and 3 genes.
The model file names no subsystems; reactions are grouped by the subsystem or pathway that their identifiers have in BiGG, VMH, KEGG or MetaCyc, so a group may be only a fragment of its pathway.
Identifiers like gvg:HMPREF0421_20896 are KEGG genes, often of other species, which seem to stand in for this genome's matching genes.

1. Acetolactate Synthase, EC 2.2.1.6
   Pyruvate + H+ + 2-Oxobutyrate <=> CO2 + 2-Aceto-2-hydroxybutanoate  (cytosol)
   Genes: gvg:HMPREF0421_20896

2. (S)-2-acetolactate pyruvate-lyase (carboxylating), EC 2.2.1.6, 4.1.3.18
   2 Pyruvate + H+ => CO2 + (2S)-2-hydroxy-2-methyl-3-oxobutanoate  (cytosol)
   Genes: gvg:HMPREF0421_20896

3. Valine--Pyruvate Aminotransferase, EC 2.6.1.66
   Pyruvate + L-Valine <=> L-Alanine + 3-Methyl-2-oxobutanoate  (cytosol)
   Genes: gvh:HMPREF9231_0108 or gvg:HMPREF0421_20798